SRR9274992.asm1 (Gibbons-Lab/2021_microbiome_course_data): Purine and Pyrimidine Biosynthesis
Organism: an organism or community that the file does not name
28 reactions and 32 genes.
The model file names no subsystems; reactions are grouped by the subsystem or pathway that their identifiers have in BiGG, VMH, KEGG or MetaCyc, so a group may be only a fragment of its pathway.

- L-Aspartate + GTP + IMP => N6-(1,2-Dicarboxyethyl)-AMP + GDP + 2 H+ + Phosphate in the cytosol. Adenylosuccinate synthase (EC 6.3.4.4), encoded by k141_53_72. Rhea 15753, 15754; KEGG R01135; MetaNetX MNXR95495.
- N6-(1,2-Dicarboxyethyl)-AMP <=> AMP + Fumarate in the cytosol. Adenylsuccinate lyase (EC 4.3.2.2), encoded by k141_26_48 or k141_49_82. Rhea 16853, 16854; KEGG R01083; MetaNetX MNXR95493.
- (S)-2-[5-Amino-1-(5-phospho-D-ribosyl)imidazole-4-carboxamido]succinate <=> 5-Amino-1-(5-Phospho-D-ribosyl)imidazole-4-carboxamide + Fumarate in the cytosol. Adenylosuccinate lyase (EC 4.3.2.2), encoded by k141_26_48 or k141_49_82. Rhea 23920, 23921; KEGG R04559; MetaNetX MNXR108966.
- 10-Formyltetrahydrofolate + 5-Amino-1-(5-Phospho-D-ribosyl)imidazole-4-carboxamide <=> 5-Formamido-1-(5-phospho-D-ribosyl)imidazole-4-carboxamide + 5,6,7,8-Tetrahydrofolate in the cytosol. Phosphoribosylaminoimidazolecarboxamide formyltransferase (EC 2.1.2.3), encoded by k141_49_225. Rhea 22192, 22193; KEGG R04560; MetaNetX MNXR95639.
- H2O + IMP <=> 5-Formamido-1-(5-phospho-D-ribosyl)imidazole-4-carboxamide in the cytosol. IMP cyclohydrolase (EC 2.1.2.3, 3.5.4.10), encoded by k141_49_225. Rhea 18445, 18446; KEGG R01127; MetaNetX MNXR100783.
- 10-Formyltetrahydrofolate + N1-(5-Phospho-D-ribosyl)glycinamide <=> N2-Formyl-N1-(5-phospho-D-ribosyl)glycinamide + H+ + 5,6,7,8-Tetrahydrofolate in the cytosol. Phosphoribosylglycinamide formyltransferase (EC 2.1.2.2), encoded by k141_49_125 or k141_49_144. Rhea 15053, 15054; KEGG R04325; MetaNetX MNXR99623.
- ATP + N2-Formyl-N1-(5-phospho-D-ribosyl)glycinamide + L-Glutamine + H2O => ADP + 2-(Formamido)-N1-(5-phospho-D-ribosyl)acetamidine + L-Glutamate + 2 H+ + Phosphate in the cytosol. Phosphoribosylformylglycinamidine synthase (EC 6.3.5.3), encoded by k141_49_127. Rhea 17129, 17130; MetaNetX MNXR138721.
- ATP + 2-(Formamido)-N1-(5-phospho-D-ribosyl)acetamidine => ADP + 5-amino-1-(5-phospho-D-ribosyl)imidazole + H+ + Phosphate in the cytosol. Phosphoribosylaminoimidazole synthase (EC 6.3.3.1), encoded by k141_49_143 or k141_49_144. Rhea 23032, 23033; MetaNetX MNXR138720.
- 5-amino-1-(5-phospho-D-ribosyl)imidazole + ATP + Bicarbonate => 5-phosphoribosyl-5-carboxyaminoimidazole + ADP + H+ + Phosphate in the cytosol. Phosphoribosylaminoimidazole carboxylase (EC 6.3.4.18), encoded by k141_49_150 or k141_49_151. Rhea 19317, 19318; MetaNetX MNXR95644.
- 5-amino-1-(5-phospho-D-ribosyl)imidazole-4-carboxylate <=> 5-phosphoribosyl-5-carboxyaminoimidazole in the cytosol. Phosphoribosylaminoimidazole carboxylase (mutase rxn) (EC 5.4.99.18), encoded by k141_49_151. Rhea 13193, 13194; KEGG R07405; MetaNetX MNXR95645.
- (S)-Dihydroorotate + Fumarate => Orotate + Succinate in the cytosol. Fumarate dependent DHORD (EC 1.3.98.1), encoded by k141_9_16. Rhea 30059, 30060; KEGG R01867; MetaNetX MNXR97425.
- Orotidine 5'-phosphate + Diphosphate <=> Orotate + 5-Phospho-alpha-D-ribose 1-diphosphate in the cytosol. Orotate phosphoribosyltransferase (EC 2.4.2.10), encoded by k141_40_29 or k141_49_229. Rhea 10380, 10381; KEGG R01870; MetaNetX MNXR102231.
- L-Glutamine + H2O + 5-Phospho-alpha-D-ribose 1-diphosphate => L-Glutamate + Diphosphate + 5-Phospho-beta-D-ribosylamine in the cytosol. Glutamine phosphoribosyldiphosphate amidotransferase (EC 2.4.2.14), encoded by k141_49_142. Rhea 14905, 14906; KEGG R01072; MetaNetX MNXR100287.
- ATP + Glycine + 5-Phospho-beta-D-ribosylamine <=> ADP + N1-(5-Phospho-D-ribosyl)glycinamide + H+ + Phosphate in the cytosol. Phosphoribosylglycinamide synthase (EC 6.3.4.13), encoded by k141_49_144. KEGG R04144; MetaNetX MNXR103139.
- ATP + Formate + N1-(5-Phospho-D-ribosyl)glycinamide => ADP + N2-Formyl-N1-(5-phospho-D-ribosyl)glycinamide + H+ + Phosphate in the cytosol. GAR transformylase-T (EC 2.1.2.-), encoded by k141_49_125. Rhea 24829, 24830; KEGG R06974; MetaNetX MNXR100042.
- L-Aspartate + Carbamoyl phosphate => N-Carbamoyl-L-aspartate + H+ + Phosphate in the cytosol. Aspartate carbamoyltransferase (EC 2.1.3.2), encoded by k141_40_23 or k141_43_26 or (k141_40_23 and k141_40_24). Rhea 20013, 20014; KEGG R01397; MetaNetX MNXR96080.
- (S)-Dihydroorotate + H2O <=> N-Carbamoyl-L-aspartate + H+ in the cytosol. Dihydroorotase (EC 3.5.2.3), encoded by k141_40_23 or k141_40_25. Rhea 24296, 24297; KEGG R01993; MetaNetX MNXR97428.
- ATP + L-Glutamine + H2O + UTP => ADP + CTP + L-Glutamate + 2 H+ + Phosphate in the cytosol. CTP synthase (glutamine) (EC 6.3.4.2), encoded by k141_29_27. Rhea 26426, 26427; KEGG R00573; MetaNetX MNXR96945.
- (S)-Dihydroorotate + Ubiquinone-8 => Orotate + Ubiquinol-8 in the cytosol. Dihydoorotic acid dehydrogenase (quinone8), encoded by k141_40_28 or k141_9_16. Rhea 28687, 28688; MetaNetX MNXR97418.
- (S)-Dihydroorotate + Menaquinone 8 => Menaquinol 8 + Orotate in the cytosol. Dihydroorotic acid (menaquinone-8), encoded by k141_40_28 or k141_9_16 or (k141_40_27 and k141_40_28). Rhea 29199, 29200; MetaNetX MNXR97421.
- (S)-Dihydroorotate + O2 => Hydrogen peroxide + Orotate in the cytosol. Dihydoorotic acid dehydrogenase  irreversible (EC 1.3.99.11), encoded by k141_40_27 and k141_40_28. Rhea 15441, 15442; MetaNetX MNXR97426.
- H2O + IMP + Nicotinamide adenine dinucleotide => H+ + Nicotinamide adenine dinucleotide - reduced + Xanthosine 5'-phosphate in the cytosol. IMP dehydrogenase (EC 1.1.1.205), encoded by k141_10_47 or k141_8_41 or (k141_10_47 and k141_8_41). Rhea 11708, 11709; KEGG R01130; MetaNetX MNXR100830.
- ATP + Ammonium + Xanthosine 5'-phosphate => AMP + GMP + 2 H+ + Diphosphate in the cytosol. GMP synthase (EC 6.3.5.2), encoded by k141_29_121 or k141_41_17. Rhea 18301, 18302; KEGG R01230; MetaNetX MNXR100383.
- DATP + GMP <=> DADP + GDP in the cytosol. Guanylate kinase  GMPdATP (EC 2.7.4.8), encoded by k141_43_28. MetaNetX MNXR100145.
- ATP + L-Glutamine + H2O + Xanthosine 5'-phosphate => AMP + L-Glutamate + GMP + 2 H+ + Diphosphate in the cytosol. GMP synthase (EC 6.3.5.2), encoded by k141_29_121 or k141_41_17. Rhea 11680, 11681; KEGG R01231; MetaNetX MNXR100384.
- H+ + Orotidine 5'-phosphate => CO2 + UMP in the cytosol. Orotidine-5'-phosphate decarboxylase (EC 4.1.1.23), encoded by k141_40_26 or k141_40_29. Rhea 11596, 11597; KEGG R00965; MetaNetX MNXR102190.
- 5-amino-1-(5-phospho-D-ribosyl)imidazole-4-carboxylate + L-Aspartate + ATP => (S)-2-[5-Amino-1-(5-phospho-D-ribosyl)imidazole-4-carboxamido]succinate + ADP + H+ + Phosphate in the cytosol. Phosphoribosylaminoimidazolesuccinocarboxamide synthase (EC 6.3.2.6), encoded by k141_49_126. Rhea 22628, 22629; KEGG R04591; MetaNetX MNXR108987.
- Alpha-D-Ribose 5-phosphate + Uracil <=> H2O + Pseudouridine 5 phosphate in the cytosol. YUMP synthetase, encoded by k141_30_11 or k141_32_1 or k141_49_222 or (k141_43_79 and k141_49_222). MetaNetX MNXR103310.

Genes: k141_26_48, k141_49_82, k141_53_72, k141_49_225, k141_49_150, k141_49_151, k141_40_23, k141_43_26, k141_40_24, k141_29_27, k141_40_28, k141_9_16, k141_40_27, k141_40_25, k141_49_125, k141_49_144, k141_43_28, k141_49_142, k141_29_121, k141_41_17, k141_10_47, k141_8_41, k141_40_26, k141_40_29, k141_49_229, k141_49_143, k141_49_126, k141_49_127, k141_30_11, k141_32_1, k141_49_222, k141_43_79